reconA (resendislab/Modeling_Heterogeneity_Cancer_Metabolism_MICOM): Methionine and cysteine metabolism
Organism: Homo sapiens
3 reactions and 2 genes.

reaction | equation | compartment | EC | gene rule | PMID
Glutathione:cystine oxidoreductase | L-cystine + 2 glutathionate(1-) <-> 2 L-cysteine + glutathione disulfide(2-) | cytoplasm | 1.8.4.4 | - | 15189131, 932033
NADPH:CoA-glutathione oxidoreductase EC:1.8.1.9 | NADP(3-) + 2 L-cysteine <-> H+ + NADPH(4-) + L-cystine | cytoplasm | 1.8.1.9 | TXNRD1 or TXNRD2 | 18042542
Formation of sulfocysteine | 3 H+ + sulfate + L-cysteine <-> S-sulfo-L-cysteine + H2O | cytoplasm | - | - | 2621485